arsenate detoxification I in an organism or community that the file does not name
Subsystem of MGYG000308428.gff (ParkinsonLab/ChickenGIT_modeling), a genome-scale metabolic model of an organism or community that the file does not name. It holds 3 reactions and 6 genes.

- H2O + ATP -> Phosphate + H+ + ADP in the cytosol. ATP phosphohydrolase (protein-secreting) (EC 7.5.2.4, 3.6.3.40), encoded by MGYG000308428_63_30677_29229 or MGYG000308428_8_53605_52901.
- H2O [cytosol] + ATP [cytosol] + Phosphate [extracellular space] -> 2 Phosphate [cytosol] + H+ [cytosol] + ADP [cytosol]. phosphate-transporting ATPase (EC 3.6.3.27, 3.A.1.7.-, 7.3.2.1), encoded by MGYG000308428_33_7898_6909.
- H2O [cytosol] + ATP [cytosol] + fe3 [extracellular space] -> Phosphate [cytosol] + H+ [cytosol] + ADP [cytosol] + fe3 [cytosol]. ATP phosphohydrolase (ferric-ion-transporting) (EC 3.6.3.30, 7.2.2.e), encoded by MGYG000308428_14_4980_7409 or MGYG000308428_62_10521_11969 or MGYG000308428_63_30875_29250.